Cardiolipin Biosynthesis CL(10:0/i-12:0/23:0/25:0) (SMP0180331)

Organism: Homo sapiens
Category: Metabolic

Summary
Cardiolipin (CL) is an important component of the inner mitochondrial membrane where it constitutes about 20% of the total lipid composition. It is essential for the optimal function of numerous enzymes that are involved in mitochondrial energy metabolism (Wikipedia). Cardiolipin biosynthesis occurs mainly in the mitochondria, but there also exists an alternative synthesis route for CDP-diacylglycerol that takes place in the endoplasmic reticulum. This second route may supplement this pathway. All membrane-localized enzymes are coloured dark green in the image. First, dihydroxyacetone phosphate (or glycerone phosphate) from glycolysis is used by the cytosolic enzyme glycerol-3-phosphate dehydrogenase [NAD(+)] to synthesize sn-glycerol 3-phosphate. Second, the mitochondrial outer membrane enzyme glycerol-3-phosphate acyltransferase esterifies an acyl-group to the sn-1 position of sn-glycerol 3-phosphate to form 1-acyl-sn-glycerol 3-phosphate (lysophosphatidic acid or LPA). Third, the enzyme 1-acyl-sn-glycerol-3-phosphate acyltransferase converts LPA into phosphatidic acid (PA or 1,2-diacyl-sn-glycerol 3-phosphate) by esterifying an acyl-group to the sn-2 position of the glycerol backbone. PA is then transferred to the inner mitochondrial membrane to continue cardiolipin synthesis. Fourth, magnesium-dependent phosphatidate cytidylyltransferase catalyzes the conversion of PA into CDP-diacylglycerol. Fifth, CDP-diacylglycerol--glycerol-3-phosphate 3-phosphatidyltransferase synthesizes phosphatidylglycerophosphate (PGP). Sixth, phosphatidylglycerophosphatase and protein-tyrosine phosphatase dephosphorylates PGP to form phosphatidylglycerol (PG). Last, cardiolipin synthase catalyzes the synthesis of cardiolipin by transferring a phosphatidyl group from a second CDP-diacylglycerol to PG. It requires a divalent metal cation cofactor.

References
PMID 16678169, PMID 21173190, PMID 22409430, PMID 16460752, PMID 24549054, PMID 7772607, PMID 14702039, PMID 17974005